Pathway: Biosynthesis of nucleotide sugars - Nocardioides mesophilus
KEGG pathway nmes01250
Organism: Nocardioides mesophilus (Prokaryotes > Bacteria > Actinomycetota > Nocardioides)
Genes are placed on KEGG's reference pathway by orthology. The organism may not use every step.
Class: Pathway map

## UDP-MurNAc biosynthesis, Fru-6P => UDP-MurNAc (module M00995, complete in this genome)
1. D-Fructose 6-phosphate => D-Glucosamine 6-phosphate. L-Glutamine + D-Fructose 6-phosphate <=> L-Glutamate + D-Glucosamine 6-phosphate (R00768, EC 2.6.1.16). Catalysed by glutamine---fructose-6-phosphate transaminase (isomerizing): H9L09_00455, glmS (H9L09_12655), glmS (H9L09_17080).
2. D-Glucosamine 6-phosphate => alpha-D-Glucosamine 1-phosphate. alpha-D-Glucosamine 1-phosphate <=> D-Glucosamine 6-phosphate (R02060, EC 5.4.2.10). Catalysed by phosphoglucosamine mutase: H9L09_12610.
3. alpha-D-Glucosamine 1-phosphate => N-Acetyl-alpha-D-glucosamine 1-phosphate. Acetyl-CoA + alpha-D-Glucosamine 1-phosphate <=> CoA + N-Acetyl-alpha-D-glucosamine 1-phosphate (R05332, EC 2.3.1.157). Catalysed by bifunctional UDP-N-acetylglucosamine pyrophosphorylase / glucosamine-1-phosphate N-acetyltransferase: glmU (H9L09_13575).
4. N-Acetyl-alpha-D-glucosamine 1-phosphate => UDP-N-acetyl-alpha-D-glucosamine. UTP + N-Acetyl-alpha-D-glucosamine 1-phosphate <=> Diphosphate + UDP-N-acetyl-alpha-D-glucosamine (R00416, EC 2.7.7.23). Catalysed by bifunctional UDP-N-acetylglucosamine pyrophosphorylase / glucosamine-1-phosphate N-acetyltransferase: glmU.
5. UDP-N-acetyl-alpha-D-glucosamine => UDP-N-acetyl-3-(1-carboxyvinyl)-D-glucosamine. Phosphoenolpyruvate + UDP-N-acetyl-alpha-D-glucosamine <=> UDP-N-acetyl-3-(1-carboxyvinyl)-D-glucosamine + Orthophosphate (R00660, EC 2.5.1.7). Catalysed by UDP-N-acetylglucosamine 1-carboxyvinyltransferase: murA (H9L09_15835), H9L09_20135.
6. UDP-N-acetyl-3-(1-carboxyvinyl)-D-glucosamine => UDP-N-acetylmuramate. UDP-N-acetylmuramate + NAD+ <=> UDP-N-acetyl-3-(1-carboxyvinyl)-D-glucosamine + NADH + H+ (R03191, EC 1.3.1.98). Catalysed by UDP-N-acetylmuramate dehydrogenase: H9L09_12055. Alternatively: UDP-N-acetylmuramate + NADP+ <=> UDP-N-acetyl-3-(1-carboxyvinyl)-D-glucosamine + NADPH + H+ (R03192, EC 1.3.1.98). Catalysed by UDP-N-acetylmuramate dehydrogenase: H9L09_12055.

## UDP-Glc biosynthesis, Glc => UDP-Glc (module M00549, complete in this genome)
1. alpha-D-Glucose => alpha-D-Glucose 6-phosphate. ATP + alpha-D-Glucose <=> ADP + alpha-D-Glucose 6-phosphate (R01786, EC 2.7.1.2). Catalysed by glucokinase: H9L09_01250, H9L09_06740. Alternatively: Polyphosphate + alpha-D-Glucose <=> Polyphosphate + alpha-D-Glucose 6-phosphate (R02189, EC 2.7.1.63). Catalysed by polyphosphate glucokinase: H9L09_20120.
2. alpha-D-Glucose 6-phosphate => D-Glucose 1-phosphate. D-Glucose 1-phosphate <=> alpha-D-Glucose 6-phosphate (R00959, EC 5.4.2.2). Catalysed by phosphoglucomutase: H9L09_07910.
3. D-Glucose 1-phosphate => UDP-glucose. UTP + D-Glucose 1-phosphate <=> Diphosphate + UDP-glucose (R00289, EC 2.7.7.9). Catalysed by UTP--glucose-1-phosphate uridylyltransferase: H9L09_13370.

## dTDP-L-Rha biosynthesis, Glc-1P => dTDP-L-Rha (module M00793, complete in this genome)
1. D-Glucose 1-phosphate => dTDP-glucose. dTTP + D-Glucose 1-phosphate <=> Diphosphate + dTDP-glucose (R02328, EC 2.7.7.24). Catalysed by glucose-1-phosphate thymidylyltransferase: rfbA (H9L09_06180).
2. dTDP-glucose => dTDP-4-oxo-6-deoxy-D-glucose. dTDP-glucose <=> dTDP-4-oxo-6-deoxy-D-glucose + H2O (R06513, EC 4.2.1.46). Catalysed by dTDP-glucose 4,6-dehydratase: rfbB (H9L09_06185).
3. dTDP-4-oxo-6-deoxy-D-glucose <=> dTDP-4-dehydro-beta-L-rhamnose (R06514, EC 5.1.3.13). Catalysed by dTDP-4-dehydrorhamnose 3,5-epimerase: H9L09_06170, H9L09_10870.
4. dTDP-4-dehydro-beta-L-rhamnose => dTDP-L-rhamnose. dTDP-L-rhamnose + NADP+ <=> dTDP-4-dehydro-beta-L-rhamnose + NADPH + H+ (R02777, EC 1.1.1.133). Catalysed by dTDP-4-dehydrorhamnose reductase: rfbD (H9L09_06175).

## GDP-Man biosynthesis, Fru-6P => GDP-Man (module M01000, complete in this genome)
1. D-Fructose 6-phosphate <=> D-Mannose 6-phosphate. D-Mannose 6-phosphate <=> D-Fructose 6-phosphate (R00772, EC 5.3.1.8). Catalysed by mannose-6-phosphate isomerase: H9L09_06285.
2. D-Mannose 6-phosphate <=> D-Mannose 1-phosphate (R01818, EC 5.4.2.8). Catalysed by phosphomannomutase: H9L09_04120.
3. D-Mannose 1-phosphate => GDP-mannose. GTP + D-Mannose 1-phosphate <=> Diphosphate + GDP-mannose (R00885, EC 2.7.7.13). Catalysed by mannose-1-phosphate guanylyltransferase: H9L09_04210.

## UDP-Galf biosynthesis, UDP-Glc => UDP-Galf (module M01004, complete in this genome)
1. UDP-glucose <=> UDP-alpha-D-galactose (R00291, EC 5.1.3.2). Catalysed by UDP-glucose 4-epimerase: H9L09_01095, galE (H9L09_02575), H9L09_11420, H9L09_17035, galE (H9L09_20265).
2. UDP-alpha-D-galactose <=> UDP-alpha-D-galactofuranose (R00505, EC 5.4.99.9). Catalysed by UDP-galactopyranose mutase: glf (H9L09_04240).

## Further reactions
UDP-N-acetyl-alpha-D-glucosamine => UDP-N-acetyl-2-amino-2-deoxy-D-glucuronate. UDP-N-acetyl-alpha-D-glucosamine + 2 NAD+ + H2O <=> UDP-N-acetyl-2-amino-2-deoxy-D-glucuronate + 2 NADH + 2 H+ (R00421, EC 1.1.1.136). Catalysed by UDP-N-acetyl-D-glucosamine dehydrogenase: H9L09_16960.
UDP-2-acetamido-3-amino-2,3-dideoxy-alpha-D-glucuronate => UDP-2,3-diacetamido-2,3-dideoxy-alpha-D-glucuronate. Acetyl-CoA + UDP-2-acetamido-3-amino-2,3-dideoxy-alpha-D-glucuronate <=> CoA + UDP-2,3-diacetamido-2,3-dideoxy-alpha-D-glucuronate (R10100, EC 2.3.1.201). Catalysed by UDP-2-acetamido-3-amino-2,3-dideoxy-glucuronate N-acetyltransferase: H9L09_17050.
1,6-Anhydro-N-acetyl-beta-muramate => N-Acetylmuramic acid 6-phosphate. ATP + 1,6-Anhydro-N-acetyl-beta-muramate + H2O <=> ADP + N-Acetylmuramic acid 6-phosphate (R12755, EC 2.7.1.170). Catalysed by anhydro-N-acetylmuramic acid kinase: H9L09_00465.
UDP-glucose => UDP-glucuronate. UDP-glucose + H2O + 2 NAD+ <=> UDP-glucuronate + 2 NADH + 2 H+ (R00286, EC 1.1.1.22). Catalysed by UDPglucose 6-dehydrogenase: H9L09_06205.
alpha-D-Galactose => alpha-D-Galactose 1-phosphate. ATP + alpha-D-Galactose <=> ADP + alpha-D-Galactose 1-phosphate (R01092, EC 2.7.1.6). Catalysed by galactokinase: galK (H9L09_04185).
UDP-N-acetyl-D-mannosamine => UDP-N-acetyl-D-mannosaminouronate. UDP-N-acetyl-D-mannosamine + 2 NAD+ + H2O <=> UDP-N-acetyl-D-mannosaminouronate + 2 NADH + 2 H+ (R03317, EC 1.1.1.336). Catalysed by UDP-N-acetyl-D-mannosaminuronic acid dehydrogenase: H9L09_01105.
D-Glucose 1-phosphate => ADP-glucose. ATP + D-Glucose 1-phosphate <=> Diphosphate + ADP-glucose (R00948, EC 2.7.7.27). Catalysed by glucose-1-phosphate adenylyltransferase: glgC (H9L09_13200).
alpha-D-Glucose 6-phosphate <=> D-Fructose 6-phosphate (R13199, EC 5.3.1.9). Catalysed by glucose-6-phosphate isomerase: H9L09_21175.
UDP-L-arabinose <=> UDP-L-arabinofuranose (R09009, EC 5.4.99.9). Catalysed by UDP-galactopyranose mutase: glf.
D-Fructose => D-Fructose 6-phosphate. ATP + D-Fructose <=> ADP + D-Fructose 6-phosphate (R00760, EC 2.7.1.4). Catalysed by fructokinase: H9L09_14000.

## Modules complete in this genome
UDP-Glc biosynthesis, Glc => UDP-Glc (M00549)
dTDP-L-Rha biosynthesis, Glc-1P => dTDP-L-Rha (M00793)
UDP-GlcNAc biosynthesis, prokaryotes, Fru-6P => UDP-GlcNAc (M00909)
UDP-MurNAc biosynthesis, Fru-6P => UDP-MurNAc (M00995)
UDP-Galf biosynthesis, UDP-Glc => UDP-Galf (M01004)
GDP-Man biosynthesis, Fru-6P => GDP-Man (M01000)
